ModelinRefCondition_gam6p_c (bgoli/cbmpy-dev): Fructose and mannose metabolism
Organism: an organism or community that the file does not name
3 reactions.
The model file names no subsystems; reactions are grouped by the subsystem or pathway that their identifiers have in BiGG, VMH, KEGG or MetaCyc, so a group may be only a fragment of its pathway.

reaction | equation | compartment | EC | gene rule | PMID
GFUCS: GDP-L-fucose synthase | H+ + NADPH + GDP-4-dehydro-6-deoxy-D-mannose → NADP+ + GDP-L-fucose | cytosol | 1.1.1.271 | - | -
FBA2: D-Fructose 1-phosphate D-glyceraldehyde-3-phosphate-lyase | D-Fructose 1-phosphate ⇌ D-Glyceraldehyde + Dihydroxyacetone phosphate | cytosol | 4.1.2.13 | - | -
MAN1PT: mannose-1-phosphate guanylyltransferase | H+ + GTP + D-Mannose 1-phosphate → Diphosphate + GDP-D-mannose | cytosol | 2.7.7.13 | - | -